reduced_model_S7 (LewisLabUCSD/iCHO3K): INOSITOL PHOSPHATE METABOLISM
Organism: an organism or community that the file does not name
46 reactions and 99 genes.

- h2o + 1-phosphatidyl-1d-myo-inositol 5-phosphate(3-) → phosphate + 1-phosphatidyl-1d-myo-inositol(1-) in the Golgi apparatus. Phosphatidylinositol-3, 4, 5-Trisphosphate 3-Phosphatase, encoded by LOC100753123 or Pten.
- udp-n-acetyl-d-glucosamine + 1-phosphatidyl-1d-myo-inositol(1-) → H+ + udp c9h11n2o12p2 + 6-(n-acetyl-alpha-d-glucosaminyl)-1-phosphatidyl-1d-myo-inositol(1-) in the endoplasmic reticulum. Phosphatidylinositol N-Acetylglucosaminyltransferase, encoded by Pigq or Pigh or Pigc or Pyurf or Piga or LOC100769454 or Pigy.
- h2o + 6-(n-acetyl-alpha-d-glucosaminyl)-1-phosphatidyl-1d-myo-inositol(1-) → acetate + 6-(alpha-d-glucosaminyl)-1-phosphatidyl-1d-myo-inositol in the endoplasmic reticulum. N-Acetylglucosaminylphosphatidylinositol Deacetylase, encoded by Pigl.
- palmitoyl-coa (n-c16:0coa) + 6-(alpha-d-glucosaminyl)-1-phosphatidyl-1d-myo-inositol → CoA + glucosaminyl-acylphosphatidylinositol in the endoplasmic reticulum. HMR_7187, encoded by Pigw.
- d-glucose 6-phosphate → 1d-myo-inositol 1-phosphate(2-) in the cytosol. Myo-Inositol-1-Phosphate Synthase (EC 5.5.1.4), encoded by Isyna1.
- h2o + 1d-myo-inositol 1-phosphate(2-) → phosphate + myo-inositol in the cytosol. myo-inositol 1-phosphatase (EC 3.1.3.25), encoded by Impa1 or Impa2 or Mtmr1 or Mtmr2.
- d-glucose 6-phosphate → 1d-myo-inositol 3-phosphate(2-) in the cytosol. 1D-Myo-Inositol-3-Phosphate Lyase (Isomerizing) (EC 5.5.1.4), encoded by Isyna1.
- h2o + 1d-myo-inositol 3-phosphate(2-) → phosphate + myo-inositol in the cytosol. myo-inositol 3-phosphatase (EC 3.1.3.25), encoded by Impa1 or Impa2.
- h2o + 1-phosphatidyl-1d-myo-inositol 3-phosphate(3-) → phosphate + 1-phosphatidyl-1d-myo-inositol(1-) in the nucleus. phosphatidylinositol-3-phosphate 3-phosphatase, nuclear, encoded by Pten.
- atp c10h12n5o13p3 + 1-phosphatidyl-1d-myo-inositol(1-) → H+ + adp c10h12n5o10p2 + 1-phosphatidyl-1d-myo-inositol 5-phosphate(3-) in the nucleus. phosphatidylinositol 5-kinase, nuclear, encoded by Pip5k1a or Pip5k1c or LOC100750926.
- h2o + 1-phosphatidyl-1d-myo-inositol 3,5-bisphosphate(5-) → phosphate + 1-phosphatidyl-1d-myo-inositol 3-phosphate(3-) in the cytosol. HMR 6545, encoded by Mtmr7 or Phpt1 or Mtmr1 or Mtmr2 or Tns2 or Nt5dc3 or Fig4 or Plppr5 or Nt5c or Sgpp1 or Ctdspl2 or Ptprq or Mtmr6 or Dusp11 or Ptpdc1 or Plpp7 or Sgpp2 or Mtmr14 or Inppl1 or Pmpca or Inpp5f or Nt5m or Plpp6 or Sacm1l or LOC100758361.
- atp c10h12n5o13p3 + 1-phosphatidyl-1d-myo-inositol 3-phosphate(3-) → H+ + adp c10h12n5o10p2 + 1-phosphatidyl-1d-myo-inositol 3,4-bisphosphate(5-) in the cytosol. phosphatidylinositol 3-phosphate 4-kinase, encoded by LOC100750926 or Pip5k1a or Pip5k1c or Pip4k2b or Pip4k2a.
- h2o + 1-phosphatidyl-1d-myo-inositol 3,4-bisphosphate(5-) → phosphate + 1-phosphatidyl-1d-myo-inositol 4-phosphate(3-) in the cytosol. Phosphatidylinositol-3, 4, 5-Trisphosphate 3-Phosphatase (EC 3.1.3.64, 3.1.3.67), encoded by Pten or LOC100753123.
- h2o + 1-phosphatidyl-1d-myo-inositol 4-phosphate(3-) → H+ + Diacylglycerol + 1d-myo-inositol 1,4-bisphosphate in the cytosol. phosphatidylinositol 4-phosphate phospholipase C, encoded by Plcz1 or Plcd3 or Plcxd2 or Plcd1 or Plce1 or Plcg2 or Plcb4 or Plcb1 or Plcb3 or Plcg1 or Plcl1 or Plcb2 or Plch2 or Plch1 or Plcd4.
- h2o + 1d-myo-inositol 1,4-bisphosphate → phosphate + 1d-myo-inositol 4-phosphate(2-) in the cytosol. inositol-1,4-bisphosphate 1-phosphatase (EC 3.1.3.57), encoded by LOC100755639 or Inpp1.
- h2o + 1d-myo-inositol 4-phosphate(2-) → phosphate + myo-inositol in the cytosol. myo-inositol 4-phosphatase (EC 3.1.3.25), encoded by Impa1 or Impa2.
- atp c10h12n5o13p3 + 1-phosphatidyl-1d-myo-inositol 3,4-bisphosphate(5-) → H+ + adp c10h12n5o10p2 + 1-phosphatidyl-1d-myo-inositol 3,4,5-trisphosphate(7-) in the cytosol. phosphatidylinositol 3,4-bisphosphate 5-kinase, encoded by LOC100750926 or Pip5k1a or Pip5k1c.
- h2o + 1-phosphatidyl-1d-myo-inositol 3,4,5-trisphosphate(7-) → phosphate + 1-phosphatidyl-1d-myo-inositol 3,5-bisphosphate(5-) in the cytosol. Phosphatidylinositol-3, 4, 5-Trisphosphate 3-Phosphatase, encoded by LOC100753123 or Pten.
- atp c10h12n5o13p3 + 1-phosphatidyl-1d-myo-inositol 3,5-bisphosphate(5-) → H+ + adp c10h12n5o10p2 + 1-phosphatidyl-1d-myo-inositol 3,4,5-trisphosphate(7-) in the cytosol. 1-Phosphatidylinositol-4-Phosphate 5-Kinase, encoded by LOC100750926 or Pip5k1a or Pip5kl1 or Pip5k1c.
- h2o + 1-phosphatidyl-1d-myo-inositol 3,4,5-trisphosphate(7-) → phosphate + phosphatidylinositol 4,5-bisphosphate in the cytosol. phosphatidylinositol-3,4,5-trisphosphate 3-phosphatase, encoded by Pten or LOC100753123.
- h2o + phosphatidylinositol 4,5-bisphosphate → phosphate + 1-phosphatidyl-1d-myo-inositol 5-phosphate(3-) in the cytosol. phosphatidylinositol-4,5-bisphosphate 4-phosphatase, encoded by Pip4p1 or Pip4p2.
- h2o + 1-phosphatidyl-1d-myo-inositol 5-phosphate(3-) → phosphate + 1-phosphatidyl-1d-myo-inositol(1-) in the cytosol. Phosphatidylinositol-3, 4, 5-Trisphosphate 3-Phosphatase, encoded by LOC100753123 or Pten.
- atp c10h12n5o13p3 + 1-phosphatidyl-1d-myo-inositol(1-) → H+ + adp c10h12n5o10p2 + 1-phosphatidyl-1d-myo-inositol 5-phosphate(3-) in the cytosol. phosphatidylinositol 5-kinase, encoded by Pip5k1a or Pip5k1c or LOC100750926.
- atp c10h12n5o13p3 + 1-phosphatidyl-1d-myo-inositol 5-phosphate(3-) → H+ + adp c10h12n5o10p2 + 1-phosphatidyl-1d-myo-inositol 3,5-bisphosphate(5-) in the cytosol. phosphatidylinositol-5-phosphate 3-kinase, encoded by (Pik3r1 and Pik3cb) or (Pik3r5 and Pik3cg) or (Pik3r1 and Pik3ca) or Pik3c2b or Pik3c2a or (Pik3cd and Pik3r2) or (Pik3r2 and Pik3cb) or Pik3c2g or (Pik3ca and LOC100774067) or Pik3cg or (Pik3cb and LOC100774067) or (Pik3cd and Pik3r1) or (Pik3r2 and Pik3ca) or Pik3c3 or (Pik3cd and LOC100774067).
- atp c10h12n5o13p3 + 1-phosphatidyl-1d-myo-inositol 5-phosphate(3-) → H+ + adp c10h12n5o10p2 + phosphatidylinositol 4,5-bisphosphate in the cytosol. phosphatidylinositol-5-phosphate 4-kinase, encoded by Pip4k2c or Pip4k2a or Pip4k2b.
- h2o + phosphatidylinositol 4,5-bisphosphate → H+ + Diacylglycerol + 1d myo inositol 1 4 5 trisphosphate c6h9o15p3 in the cytosol. phosphatidylinositol 4,5-bisphosphate phospholipase C, encoded by Plcz1 or Plcd3 or Plcxd2 or Plch1 or Plce1 or Plcg2 or Plcb4 or Plcb1 or Plcb3 or Plcg1 or Plcl1 or Plcd4 or Plcb2 or Plch2 or Plcd1.
- atp c10h12n5o13p3 + 1d myo inositol 1 4 5 trisphosphate c6h9o15p3 → H+ + adp c10h12n5o10p2 + 1d myo inositol 1 3 4 5 tetrakisphosphate c6h8o18p4 in the cytosol. inositol-1,4,5-trisphosphate 3-kinase, encoded by Itpka or Itpkc or Itpkb.
- h2o + 1d myo inositol 1 3 4 5 tetrakisphosphate c6h8o18p4 → phosphate + 1d myo inositol 1 4 5 trisphosphate c6h9o15p3 in the cytosol. D-Myo-Inositol 1, 3, 4, 5-Tetrakisphosphate 3-Phosphohydrolase, encoded by Minpp1.
- h2o + 1d myo inositol 1 4 5 trisphosphate c6h9o15p3 → phosphate + 1d-myo-inositol 1,4-bisphosphate in the cytosol. inositol-1,4,5-trisphosphate 5-phosphatase, encoded by Inpp5d or Synj1 or Inppl1 or Inpp5j or Synj1 or Inpp5j or Inpp5b or Inpp5e or Inpp5a.
- h2o + 1d myo inositol 1 3 4 5 tetrakisphosphate c6h8o18p4 → phosphate + 1d-myo-inositol 1,3,4-trisphosphate in the cytosol. inositol-1,3,4,5-trisphosphate 5-phosphatase, encoded by Inpp5d or Synj1 or Inppl1 or Inpp5j or Synj1 or Inpp5j or Inpp5b or Inpp5e or Inpp5a.
- atp c10h12n5o13p3 + 1d-myo-inositol 1,3,4-trisphosphate → H+ + adp c10h12n5o10p2 + 1d myo inositol 1 3 4 5 tetrakisphosphate c6h8o18p4 in the cytosol. ATP:1D-Myo-Inositol-1, 3, 4-Trisphosphate 5-Phosphotransferase, encoded by Itpk1.
- h2o + 1-phosphatidyl-1d-myo-inositol(1-) → H+ + Diacylglycerol + 1d-myo-inositol 1-phosphate(2-) in the cytosol. phosphatidylinositol phospholipase C, encoded by Plcb1 or Plcg2 or Plch1 or Plcd3 or Plcz1 or Plcd4 or Plch2 or Plcg1 or Plce1 or Plcxd2 or Plcb4 or Plcb3 or Plcl1 or Plcb2 or Plcd1.
- h2o + 1-phosphatidyl-1d-myo-inositol 3,4,5-trisphosphate(7-) → phosphate + 1-phosphatidyl-1d-myo-inositol 3,4-bisphosphate(5-) in the cytosol. phosphatidylinositol-3,4,5-trisphosphate 5-phosphatase, encoded by Inpp5b or Inpp5j or Inpp5d or Inppl1 or Synj2 or Inpp5e or Synj1 or Inpp5j or Synj1 or Inpp5a.
- atp c10h12n5o13p3 + 1-phosphatidyl-1d-myo-inositol 3-phosphate(3-) → H+ + adp c10h12n5o10p2 + 1-phosphatidyl-1d-myo-inositol 3,5-bisphosphate(5-) in the cytosol. phosphatidylinositol 3-phosphate 5-kinase, encoded by LOC100750926 or Pip5k1c or Pip5k1a or Pikfyve.
- atp c10h12n5o13p3 + Phytic acid → H+ + adp c10h12n5o10p2 + 5 diphosphoinositol pentakisphosphate c6h6o27p7 in the cytosol. ATP:1D-Myo-Inositol-Hexakisphosphate 5-Phosphotransferase, encoded by Ip6k2 or Ppip5k2 or Ip6k3 or Ppip5k1 or Ip6k1.
- h2o + 5 diphosphoinositol pentakisphosphate c6h6o27p7 → phosphate + Phytic acid in the cytosol. 5-diphosphoinositol-1,2,3,4,6-pentakisphosphate diphosphohydrolase (EC 3.6.1.52), encoded by LOC100758392 or Nudt4 or LOC103158569 or Ip6k3 or Ip6k1.
- h2o + Phytic acid → H+ + phosphate + myo-inositol 1,3,4,5,6-pentakisphosphate(10-) in the cytosol. inositol-1,2,3,4,5,6-hexaphosphate 2-phosphatase, encoded by Minpp1.
- atp c10h12n5o13p3 + myo-inositol 1,3,4,5,6-pentakisphosphate(10-) → adp c10h12n5o10p2 + Phytic acid in the cytosol. inositol-1,3,4,5,6-pentakisphosphate 2-kinase, encoded by Ippk.
- h2o + Phytic acid → H+ + phosphate + myo-inositol 1,3,4,5,6-pentakisphosphate(10-) in the cytosol. diphosphoinositol-1,3,4,6-tetrakisphosphate diphosphohydrolase, encoded by Ip6k3 or Ip6k1 or LOC100758392 or Nudt4 or LOC103158569.
- atp c10h12n5o13p3 + Phytic acid → H+ + adp c10h12n5o10p2 + 5 diphosphoinositol pentakisphosphate c6h6o27p7 in the nucleus. inositol hexakisphosphate kinase, nuclear (EC 2.7.4.21), encoded by Ip6k2 or Ip6k3 or Ip6k1.
- h2o + 5 diphosphoinositol pentakisphosphate c6h6o27p7 → phosphate + Phytic acid in the nucleus. 5-diphosphoinositol-1,2,3,4,6-pentakisphosphate diphosphohydrolase, nuclear (EC 3.6.1.52), encoded by Ip6k2 or Ip6k1 or Ip6k3 or Nudt4 or LOC100758392 or LOC103158569.
- h2o + Phytic acid → H+ + phosphate + myo-inositol 1,3,4,5,6-pentakisphosphate(10-) in the nucleus. diphosphoinositol-1,3,4,6-tetrakisphosphate diphosphohydrolase, nucleus, encoded by Ip6k3 or Ip6k2 or Ip6k1 or LOC100758392 or LOC103158569.
- h2o + 1-phosphatidyl-1d-myo-inositol 3,4,5-trisphosphate(7-) → phosphate + phosphatidylinositol 4,5-bisphosphate in the nucleus. phosphatidylinositol-3,4,5-trisphosphate 3-phosphatase, nuclear, encoded by Pten.
- atp c10h12n5o13p3 + phosphatidylinositol 4,5-bisphosphate → H+ + adp c10h12n5o10p2 + 1-phosphatidyl-1d-myo-inositol 3,4,5-trisphosphate(7-) in the nucleus. phosphatidylinositol 4,5-bisphosphate 3-kinase, nuclear, no gene assigned.
- h2o + 1-phosphatidyl-1d-myo-inositol 3,4-bisphosphate(5-) → phosphate + 1-phosphatidyl-1d-myo-inositol 4-phosphate(3-) in the nucleus. phosphatidylinositol-3,4-bisphosphate 3-phosphatase, nuclear, encoded by Pten.
- atp c10h12n5o13p3 + 1-phosphatidyl-1d-myo-inositol 4-phosphate(3-) → H+ + adp c10h12n5o10p2 + 1-phosphatidyl-1d-myo-inositol 3,4-bisphosphate(5-) in the nucleus. phosphatidylinositol 4-phosphate 3-kinase, nuclear, no gene assigned.

Genes: Mtmr7, Phpt1, Mtmr1, Mtmr2, Tns2, Nt5dc3, Fig4, Plppr5, Nt5c, Sgpp1, Ctdspl2, Ptprq, Mtmr6, Dusp11, Ptpdc1, Plpp7, Sgpp2, Mtmr14, Inppl1, Pmpca, Inpp5f, Nt5m, Plpp6, Sacm1l, LOC100758361, LOC100753123, Pten, Minpp1, Itpk1, LOC100750926, Pip5k1a, Pip5kl1, Pip5k1c, Pigq, Pigh, Pigc, Pyurf, Piga, LOC100769454, Pigy, Pigl, Pigw, Ip6k2, Ppip5k2, Ip6k3, Ppip5k1, Ip6k1, Ippk, Inpp5d, Synj1, Inpp5j, Inpp5b, Inpp5e, Inpp5a, Itpka, Itpkc, Itpkb, LOC100755639, Inpp1, Impa1, Impa2, Isyna1, Synj2, Pip4k2b, Pip4k2a, Pikfyve, Pip4p1, Pip4p2, Plcz1, Plcd3, Plcxd2, Plch1, Plce1, Plcg2, Plcb4, Plcb1, Plcb3, Plcg1, Plcl1, Plcd4, Plcb2, Plch2, Plcd1, Pik3r1, Pik3cb, Pik3r5, Pik3cg, Pik3ca, Pik3c2b, Pik3c2a, Pik3cd, Pik3r2, Pik3c2g, LOC100774067, Pik3c3, Pip4k2c, LOC100758392, Nudt4, LOC103158569